guanosine deoxyribonucleotides de novo biosynthesis II in an organism or community that the file does not name
Subsystem of 1_base (AuReMe/MeneVal), a genome-scale metabolic model of an organism or community that the file does not name. It holds 4 reactions and 7 genes.

reaction | equation | compartment | EC | gene rule | PMID
Ribonucleoside-diphosphate reductase 1 | GDP + a reduced thioredoxin => dGDP + an oxidized thioredoxin + H2O | cytosol | - | (c3228) or (c3229) or (c2776) or (c2777) or (c3348) | -
Nucleoside diphosphate kinase | dGDP + ATP => dGTP + ADP | cytosol | - | c3041 | -
Anaerobic ribonucleoside-triphosphate reductase | formate + GTP + H+ => dGTP + CO2 + H2O | cytosol | - | c5337 | -
Ribonucleoside-diphosphate reductase 1 | GDP + a reduced NrdH glutaredoxin-like protein => dGDP + an oxidized NrdH glutaredoxin-like protein + H2O | cytosol | - | (c3229) or (c2777) or (c3228) or (c2776) or (c3348) | -

Genes: c3041, c3228, c3229, c2776, c2777, c3348, c5337